M8_S152.asm1 (Gibbons-Lab/2023_cdiff_venturelli): Methionine Metabolism
Organism: an organism or community that the file does not name
18 reactions and 16 genes.
The model file names no subsystems; reactions are grouped by the subsystem or pathway that their identifiers have in BiGG, VMH, KEGG or MetaCyc, so a group may be only a fragment of its pathway.

reaction | equation | compartment | EC | gene rule | PMID
O acetylhomoserine  thiol  lyase | O Acetyl L homoserine + Hydrogen sulfide -> Acetate + H+ + L-Homocysteine | cytosol | 2.5.1.49 | M8_S152_k141_128_174 or M8_S152_k141_36_14 | -
Metb1 (rev) | O Acetyl L homoserine + L-Cysteine <-> Acetate + L-Cystathionine + H+ | cytosol | 2.5.1.48 | M8_S152_k141_36_14 | -
Cystathionine g lyase | L-Cystathionine + H2O -> 2-Oxobutanoate + L-Cysteine + Ammonium | cytosol | 4.4.1.1 | M8_S152_k141_36_14 | -
O-succinylhomoserine lyase (L-cysteine) | L-Cysteine + O-Succinyl-L-homoserine -> L-Cystathionine + H+ + Succinate | cytosol | 2.5.1.48 | M8_S152_k141_128_174 or M8_S152_k141_36_14 | -
Cystathionine b-lyase | L-Cystathionine + H2O -> L-Homocysteine + Ammonium + Pyruvate | cytosol | 4.4.1.8 | M8_S152_k141_123_35 or M8_S152_k141_147_182 or M8_S152_k141_28_15 or M8_S152_k141_36_14 or M8_S152_k141_98_183 | -
Adenosylhomocysteinase | S-Adenosyl-L-homocysteine + H2O <-> Adenosine + L-Homocysteine | cytosol | 3.3.1.1 | M8_S152_k141_98_93 | -
Cystathionine beta synthase | L-Homocysteine + L-Serine -> L-Cystathionine + H2O | cytosol | 4.2.1.22 | M8_S152_k141_128_7 | -
Homocysteine S-methyltransferase | S-Adenosyl-L-methionine + L-Homocysteine -> S-Adenosyl-L-homocysteine + H+ + L-Methionine | cytosol | 2.1.1.10 | M8_S152_k141_124_7 or M8_S152_k141_98_144 | -
S-adenosylhomocysteine nucleosidase | S-Adenosyl-L-homocysteine + H2O -> Adenine + S-Ribosyl-L-homocysteine | cytosol | 3.2.2.9 | M8_S152_k141_98_93 | -
S-ribosylhomocysteine cleavage enzyme | S-Ribosyl-L-homocysteine -> 4,5-dihydroxy-2,3-pentanedione + L-Homocysteine | cytosol | 4.4.1.21 | M8_S152_k141_124_9 | -
4,5-dihydroxy-2,3-pentanedione cyclization (spontaneous) | 4,5-dihydroxy-2,3-pentanedione -> H2O + 4-hydroxy-5-methyl-3(2H)-furanone | cytosol | - | none (spontaneous) | -
Methionine synthase | 5-Methyltetrahydrofolate + L-Homocysteine -> H+ + L-Methionine + 5,6,7,8-Tetrahydrofolate | cytosol | 2.1.1.13 | M8_S152_k141_124_7 or M8_S152_k141_128_77 | -
Methionine adenosyltransferase | ATP + H2O + L-Methionine -> S-Adenosyl-L-methionine + Phosphate + Diphosphate | cytosol | 2.5.1.6 | M8_S152_k141_5_22 | -
Methionine g lyase | H2O + L-Methionine -> 2-Oxobutanoate + Methanethiol + Ammonium | cytosol | 4.4.1.11 | M8_S152_k141_36_14 or M8_S152_k141_67_13 | -
O acetylhomoserine  thiol  lyase | O Acetyl L homoserine + Methanethiol -> Acetate + H+ + L-Methionine | cytosol | 2.5.1.49 | M8_S152_k141_128_174 and M8_S152_k141_18_70 | -
O-succinylhomoserine lyase (H2S) | Hydrogen sulfide + O-Succinyl-L-homoserine <-> H+ + L-Homocysteine + Succinate | cytosol | 2.5.1.-, 2.5.1.48 | M8_S152_k141_36_14 | -
Homoserine O-succinyltransferase | L-Homoserine + Succinyl-CoA -> CoA + O-Succinyl-L-homoserine | cytosol | 2.3.1.46 | M8_S152_k141_128_175 | -
O succinylhomoserine lyase  elimination   reversible | H2O + O-Succinyl-L-homoserine -> 2-Oxobutanoate + H+ + Ammonium + Succinate | cytosol | 2.5.1.48, 4.2.99.9 | M8_S152_k141_36_14 | -

Genes: M8_S152_k141_98_93, M8_S152_k141_128_174, M8_S152_k141_18_70, M8_S152_k141_36_14, M8_S152_k141_123_35, M8_S152_k141_147_182, M8_S152_k141_28_15, M8_S152_k141_98_183, M8_S152_k141_128_7, M8_S152_k141_124_7, M8_S152_k141_98_144, M8_S152_k141_128_175, M8_S152_k141_5_22, M8_S152_k141_67_13, M8_S152_k141_128_77, M8_S152_k141_124_9